One subsystem of AUG15_reduced_model_CF_ZeLa_P2_Bio146 (LewisLabUCSD/iCHO3K), a genome-scale metabolic model of an organism or community that the file does not name: 105 reactions and 526 genes.

- H+ + thiosulfate + hydrogen cyanide ⇌ sulfurous acid + thiocyanate in the mitochondrion. thiosulfate cyanide transsulfurase, encoded by Tst.
- thiosulfate + hydrogen cyanide ⇌ H+ + sulfite + thiocyanate in the mitochondrion. Cyanide sulfurtransferase, mitochondrial (EC 2.8.1.1), encoded by Tst.
- pyruvate + H+ + lipoamide c8h15nos2 → co2 + s-acetyldihydrolipoamide in the mitochondrion. Pyruvate dehydrogenase (lipoamide) (EC 1.2.4.1), encoded by Pdhx and (Pdha1 or LOC100772790) and Pdhb.
- CoA + s-acetyldihydrolipoamide → acetyl-coa + dihydrolipoamide c8h17nos2 in the mitochondrion. Pyruvate dehydrogenase (dihydrolipoamide acetyltransferase) (EC 2.3.1.12, 2.3.1.168), encoded by Dlat.
- succinyl-coa + dihydrolipoamide c8h17nos2 ⇌ CoA + s-succinyldihydrolipoamide in the mitochondrion. Oxoglutarate dehydrogenase (dihydrolipoamide S-succinyltransferase) (EC 2.3.1.61), encoded by Dlst.
- lipoamide c8h15nos2 + 3-carboxy-1-hydroxypropyl-thpp ⇌ thiamine diphosphate + s-succinyldihydrolipoamide in the mitochondrion. 2-oxoglutarate dehydrogenase E1 component (EC 1.2.4.2), encoded by Ogdh or Ogdhl or Dhtkd1.
- H+ + 2-oxoglutarate + thiamine diphosphate → co2 + 3-carboxy-1-hydroxypropyl-thpp in the mitochondrion. 2-oxoglutarate dehydrogenase E1 component (EC 1.2.4.2), encoded by Ogdh or Ogdhl or Dhtkd1.
- NAD+ + isocitrate ⇌ H+ + NADH + oxalatosuccinate(3-) in the mitochondrion. isocitrate dehydrogenase (NAD), encoded by Idh3a and Idh3b and Idh3g.
- H+ + oxalatosuccinate(3-) ⇌ 2-oxoglutarate + co2 in the mitochondrion. oxalosuccinate carboxy-lyase (mitochondrial) (EC 1.1.1.42), encoded by Idh2 or LOC100764431.
- H+ + 2-oxoglutarate + lipoamide c8h15nos2 → co2 + s-succinyldihydrolipoamide in the mitochondrion. 2-oxoglutarate:[dihydrolipoyllysine-residue succinyltransferase]-lipoyllysine 2-oxidoreductase (decarboxylating, acceptor-succinylating) EC:1.2.4.2, encoded by Ogdh.
- NADP+ + isocitrate ⇌ H+ + NADPH + oxalatosuccinate(3-) in the mitochondrion. Isocitrate:NADP+ oxidoreductase (decarboxylating) Citrate cycle (TCA cycle) EC:1.1.1.42, encoded by Idh1 or Idh2.
- citrate → oxaloacetate + acetate in the mitochondrion. Citrate oxaloacetate-lyase ((pro-3S)-CH2COO- -->acetate) Citrate cycle (TCA cycle) EC:4.1.3.6, encoded by Clybl.
- h2o + dihydroxyacetone phosphate ⇌ phosphate + dihydroxyacetone in the extracellular space. alkaline phosphatase (extracellular) (EC 3.1.3, 3.1.3.1, 3.1.3.2), encoded by Alpl.
- NADP+ + glycerol → H+ + NADPH + d-glyceraldehyde in the mitochondrion. Glyceraldehyde oxidoreductase (NADP), mitochondrial (EC 1.1.1.2, 1.1.1.21, 1.1.1.372), encoded by Akr1a1 or Akr1b1.
- h2o + NAD+ + d-glyceraldehyde → 2 H+ + NADH + d-glycerate in the mitochondrion. Alcohol dehydrogenase (glycerol), mitochondria (EC 1.2.1.3), encoded by LOC100757658 or Aldh2 or Aldh1b1 or Aldh9a1 or Aldh7a1.
- atp c10h12n5o13p3 + d-glycerate → H+ + adp c10h12n5o10p2 + 3-phospho-d-glycerate in the mitochondrion. ATP:(R)-glycerate 3-phosphotransferase Glycine, serine and threonine metabolism EC:2.7.1.31, encoded by Glyctk.
- co2 + itaconate c5h4o4 ⇌ H+ + cis-aconitate in the mitochondrion. Aconitate decarboxylase, encoded by Acod1.
- 4 H+ + h2o + 2-amino-4-hydroxy-6-(erythro-1,2,3-trihydroxypropyl)dihydropteridine triphosphate ⇌ 2,5-diamino-6-(5-triphosphoryl-3,4-trihydroxy-2-oxopentyl)- amino-4-oxopyrimidine in the cytosol. 2-Amino-4-hydroxy-6-(erythro-1,2,3-trihydroxypropyl) dihydropteridine triphosphate 7,8-8,9-dihydrolase, no gene assigned.
- 4 H+ + 2,5-diaminopyrimidine nucleoside triphosphate ⇌ 2,5-diamino-6-(5-triphosphoryl-3,4-trihydroxy-2-oxopentyl)- amino-4-oxopyrimidine in the cytosol. GTP 7,8-8,9-dihydrolase, encoded by Ca5a or Ca5b or LOC100752607 or Ca6 or Ca9 or Ca4 or Ca14 or LOC100761433 or Ca8 or Ca7 or Ca13 or Ca1 or Ca12 or Ca3 or Ca2.
- NAD+ + methanol ⇌ H+ + NADH + formaldehyde in the cytosol. alcohol dehydrogenase (methanol) (EC 1.1.1.244), encoded by LOC100767633 or LOC100756617 or LOC100760081 or LOC100767061 or Adh7 or Adh5 or Adhfe1 or LOC100773005.
- reduced glutathione + formaldehyde ⇌ s-(hydroxymethyl)glutathione(1-) in the cytosol. S-(hydroxymethyl)glutathione synthase, no gene assigned.
- NAD+ + s-(hydroxymethyl)glutathione(1-) ⇌ H+ + NADH + s-formylglutathione in the cytosol. S-(hydroxymethyl)glutathione dehydrogenase, encoded by Adh5.
- h2o + atp c10h12n5o13p3 → H+ + adp c10h12n5o10p2 + phosphate in the peroxisome. ATPase, encoded by Atad1.
- 2 hydrogen peroxide → 2 h2o + o2 in the peroxisome. catalase A, peroxisomal (EC 1.11.1.21, 1.11.1.6), encoded by Cat.
- s-adenosyl-l-methionine + dna cytosine ⇌ s-adenosyl-l-homocysteine + dna 5-methylcytosine + H+ in the nucleus. DNA (cytosine-5-)-methyltransferase (EC 2.1.1.37), encoded by LOC100760192 or LOC100751727.
- H+ + NADPH + FAD → NADP+ + FADH2 in the cytosol. flavin reductase (NADPH) (EC 1.5.1.30, 1.5.1.45), encoded by Blvrb or Blvra.
- NADH + 2 ferricytochrome b5 → H+ + NAD+ + 2 ferrocytochrome b5 in the endoplasmic reticulum. NADH:ferricytochrome-b5 oxidoreductase, encoded by LOC100773531 or LOC100752211 or LOC100765093.
- NADPH + 2 ferricytochrome b5 → H+ + NADP+ + 2 ferrocytochrome b5 in the endoplasmic reticulum. NADPH:ferricytochrome-b5 oxidoreductase, encoded by LOC100760537.
- H+ + NADP+ + 2 reduced ⇌ NADPH + 2 oxidized in the mitochondrion. Ferredoxin:NADP+ Oxidoreductase, encoded by Fdxr.
- atp c10h12n5o13p3 + 2 H+ + propionate (n-c3:0) → diphosphate + propinol adenylate in the cytosol. Propanoate:CoA Synthase, encoded by Acss3 or Acss2 or Acss1.
- CoA + propinol adenylate ⇌ amp c10h12n5o7p + 2 H+ + propanoyl-coa in the cytosol. Propinol adenylate:CoA ligase (AMP-forming), encoded by Acss2 or Aacs.
- 2 H+ + atp c10h12n5o13p3 + propionate (n-c3:0) → diphosphate + propinol adenylate in the mitochondrion. Propanoate:CoA Synthase, mitochondrial, encoded by Acss3 or Acss2 or Acss1.
- CoA + propinol adenylate ⇌ 2 H+ + propanoyl-coa + amp c10h12n5o7p in the mitochondrion. Propinol adenylate:CoA ligase (AMP-forming), encoded by Acss2 or Aacs.
- ubiquinone-10 + propanoyl-coa → ubiquinol-10 + acryloyl-coa(4-) in the mitochondrion. Propanoyl Coenzyme A: (Acceptor) 2, 3-Oxidoreductase, encoded by Acadm.
- h2o + inorganic triphosphate → H+ + diphosphate + phosphate in the cytosol. inorganic triphosphatase (EC 3.6.1.25), no gene assigned.
- h2o + diphosphate → H+ + 2 phosphate in the endoplasmic reticulum. inorganic diphosphatase, endoplasmic reticulum (EC 3.6.1.1), encoded by G6pc2 or G6pc3 or G6pc1.
- h2o + diphosphate → H+ + 2 phosphate in the nucleus. inorganic diphosphatase, nuclear (EC 3.6.1.1), encoded by Lhpp.
- hydrogen peroxide + methanol → 2 h2o + formaldehyde in the cytosol. Peroxidase (multiple substrates) (EC 1.11.1.21, 1.11.1.6, 1.11.1.7), encoded by Prdx6 or Epx.
- atp c10h12n5o13p3 + CoA + rtotal c → amp c10h12n5o7p + diphosphate + rtotalcoa c in the cytosol. R group phosphotase 1, no gene assigned.
- atp c10h12n5o13p3 + CoA + r total 3 position → amp c10h12n5o7p + diphosphate + rtotal3coa c in the cytosol. R group phosphotase 3, no gene assigned.
- glycine + succinyl-coa ⇌ CoA + 2-amino-3-oxoadipate in the mitochondrion. Succinyl Coenzyme A:Glycine C-Succinyl-Transferase (Decarboxylating), encoded by Alas1 or Alas2.
- H+ + 2-amino-3-oxoadipate ⇌ co2 + 5-amino-4-oxopentanoate in the mitochondrion. Succinyl Coenzyme A:Glycine C-Succinyl-Transferase (Decarboxylating), encoded by Alas1 or Alas2.
- citrate ⇌ h2o + cis-aconitate(3-); (1z)-prop-1-ene-1,2,3-tricarboxylat in the mitochondrion. citrate hydro-lyase Citrate cycle (TCA cycle) / Glyoxylate and dicarboxylate metabolism EC:4.2.1.4, encoded by Aco2 or Aco1.
- isocitrate ⇌ h2o + cis-aconitate(3-); (1z)-prop-1-ene-1,2,3-tricarboxylat in the mitochondrion. isocitrate hydro-lyase Citrate cycle (TCA cycle) / Glyoxylate and dicarboxylate metabolism EC:4.2.1.3, encoded by Aco2 or Aco1.
- h2o + lactose-6p ⇌ phosphate + lactose c12h22o11 in the extracellular space. Lactose 6-phosphate galactohydrolase, encoded by Glb1.
- H+ + lipoamide c8h15nos2 + 3-methyl-2-oxobutanoate → co2 + s-(2-methylpropanoyl)-dihydrolipoamide in the mitochondrion. 3-methyl-2-oxobutanoate:[dihydrolipoyllysine-residue (2-methylpropanoyl)transferase] lipoyllysine 2-oxidoreductase (decarboxylating, acceptor-2-methylpropanoylating) EC:1.2.4.4, encoded by Bckdha and Bckdhb and Tmem91.
- h2o + NAD+ + d-glyceraldehyde → 2 H+ + NADH + d-glycerate in the cytosol. Alcohol dehydrogenase (glycerol), encoded by LOC100757658 or Aldh2 or Aldh1b1 or Aldh9a1 or Aldh7a1.
- atp c10h12n5o13p3 + sedoheptulose 7-phosphate → H+ + adp c10h12n5o10p2 + sedoheptulose 1,7-bisphosphate(4-) in the cytosol. Phosphofructokinase (s7p), encoded by Pfkp or Pfkl or Pfkm.
- sedoheptulose 1,7-bisphosphate(4-) ⇌ dihydroxyacetone phosphate + d-erythrose 4-phosphate in the cytosol. Sedoheptulose 1,7-bisphosphate:D-glyceraldehyde-3-phosphate-lyase, encoded by Aldoa or Aldob or Aldoc.
- Uridine 5'-triphosphate + sedoheptulose 7-phosphate → H+ + udp c9h11n2o12p2 + sedoheptulose 1,7-bisphosphate(4-) in the cytosol. Phosphofructokinase (s7p:UTP), encoded by Pfkp or Pfkl or Pfkm.
- isocitrate + NADP+ ⇌ H+ + NADPH + oxalatosuccinate(3-) in the peroxisome. Isocitrate:NADP+ oxidoreductase (decarboxylating) Citrate cycle (TCA cycle) EC:1.1.1.42, encoded by Idh1 or Idh2.
- H+ + oxalatosuccinate(3-) ⇌ 2-oxoglutarate + co2 in the peroxisome. oxalosuccinate carboxy-lyase (peroxisomal) (EC 1.1.1.42), encoded by Idh1 or LOC100761102.
- h2o + NADP+ + phenylacetaldehyde ⇌ 2 H+ + NADPH + phenylacetic acid in the mitochondrion. Aldehyde:NADP+ oxidoreductase Phenylalanine metabolism EC:1.2.1.5 (EC 1.2.1.19), encoded by Aldh1b1 or Aldh2 or Aldh4a1 or Aldh5a1 or Aldh6a1 or LOC100755596 or LOC100757371 or Aldh1a3.
- h2o + NAD+ + phenylacetaldehyde ⇌ 2 H+ + NADH + phenylacetic acid in the mitochondrion. Aldehyde dehydrogenase (phenylacetaldehyde, NAD) (EC 1.2.1.39, 1.2.1.5), encoded by Aldh1a3 or LOC100755596 or LOC100761706 or LOC100768654 or LOC100757658 or LOC100757371 or LOC100768367 or Aldh7a1 or Aldh9a1 or Aldh3b2 or Aldh1a2 or LOC100756470 or Aldh8a1.
- h2o + galactosylglycerol ⇌ d-galactose + glycerol in the extracellular space. Galactosylglycerol galactohydrolase (EC 3.2.1.22), encoded by Gla.
- h2o + NAD+ + 3,4-dihydroxymandelaldehyde ⇌ 2 H+ + NADH + 3,4-dihydroxymandelate in the mitochondrion. 3,4-Dihydroxymandelaldehyde:NAD+ oxidoreductase Tyrosine metabolism EC:1.2.1.5, encoded by Aldh2 or LOC100757371 or Aldh1b1 or LOC100755596 or Aldh1a3.
- h2o + NADP+ + 3,4-dihydroxymandelaldehyde ⇌ 2 H+ + NADPH + 3,4-dihydroxymandelate in the mitochondrion. 3,4-Dihydroxymandelaldehyde:NADP+ oxidoreductase Tyrosine metabolism EC:1.2.1.5, encoded by LOC100755596 or LOC100757371 or Aldh3b2 or Aldh1a3.
- h2o + NAD+ + 3-methoxy-4-hydroxyphenylacetaldehyde ⇌ 2 H+ + NADH + homovanillate in the mitochondrion. 3-Methoxy-4-hydroxyphenylacetaldehyde:NAD+ oxidoreductase (EC 1.2.1.5), encoded by LOC100755596 or LOC100757371 or Aldh3b2 or Aldh1a3.
- h2o + NADP+ + 3-methoxy-4-hydroxyphenylacetaldehyde ⇌ 2 H+ + NADPH + homovanillate in the mitochondrion. 3-Methoxy-4-hydroxyphenylacetaldehyde:NADP+ oxidoreductase Tyrosine metabolism EC:1.2.1.5, encoded by Aldh2 or LOC100757371 or Aldh1b1 or LOC100755596 or Aldh1a3.
- h2o + NAD+ + 3-methoxy-4-hydroxyphenylglycolaldehyde ⇌ 2 H+ + NADH + 3-methoxy-4-hydroxymandelate in the mitochondrion. 3-Methoxy-4-hydroxyphenylglycolaldehyde:NAD+ oxidoreductase Tyrosine metabolism EC:1.2.1.5, encoded by Aldh2 or LOC100757371 or Aldh1b1 or LOC100755596 or Aldh1a3.
- h2o + NADP+ + 3-methoxy-4-hydroxyphenylglycolaldehyde ⇌ 2 H+ + NADPH + 3-methoxy-4-hydroxymandelate in the mitochondrion. 3-Methoxy-4-hydroxyphenylglycolaldehyde:NADP+ oxidoreductase Tyrosine metabolism EC:1.2.1.5, encoded by Aldh2 or LOC100757371 or Aldh1b1 or LOC100755596 or Aldh1a3.
- h2o + formamidopyrimidine nucleoside triphosphate ⇌ 5 H+ + formate + 2,5-diaminopyrimidine nucleoside triphosphate in the cytosol. Formamidopyrimidine nucleoside triphosphate 7,8-8,9-dihydrolase (EC 3.5.4.16), encoded by Gch1.
- h2o + 3-hydroxyisobutyryl coenzyme a → CoA + H+ + 3-hydroxy-2-methylpropanoate in the mitochondrion. 3-Hydroxy-2-Methylpropanoyl Coenzyme A Hydrolase, encoded by Hibch.
- ubiquinone-10 + butanoyl-coa → ubiquinol-10 + crotonoyl-coa in the mitochondrion. Acyl-CoA Oxidase, encoded by Acox3 or Acox1.
- NADP+ + l-gulonate ⇌ H+ + NADPH + d-glucuronate in the cytosol. RE0383, encoded by Akr1a1 or Akr1b1.
- H+ + NADPH + ubiquinone-10 → NADP+ + ubiquinol-10 in the cytosol. NAD(P)H quinone dehydrogenase 1, encoded by Txnrd1 or Nqo1.
- H+ + NADH + ubiquinone-10 → NAD+ + ubiquinol-10 in the cytosol. NAD(P)H quinone dehydrogenase 2, encoded by Txnrd1 or Nqo1.
- H+ + lipoamide c8h15nos2 + 4-methyl-2-oxopentanoate → co2 + s-(3-methylbutanoyl)-dihydrolipoamide in the mitochondrion. 4-methyl-2-oxopentanoate:[dihydrolipoyllysine-residue (2-methylpropanoyl)transferase] lipoyllysine 2-oxidoreductase (decarboxylating, acceptor-2-methylpropanoylating) EC:1.2.4.4, encoded by Bckdhb and Bckdha and LOC107978331.
- CoA + s-(3-methylbutanoyl)-dihydrolipoamide → dihydrolipoamide c8h17nos2 + isovaleryl-coa in the mitochondrion. Dihydrolipoyllysine-residue (2-methylpropanoyl)transferase, Isovaleryl-CoA forming (EC 2.3.1.168), encoded by LOC100759869.
- H+ + lipoamide c8h15nos2 + 2 oxoadipate c6h6o5 → co2 + s-glutaryldihydrolipoamide in the mitochondrion. 2-Oxoadipate:lipoamde 2-oxidoreductase(decarboxylating and acceptor-succinylating) (EC 1.2.4.2), encoded by Ogdh or Ogdhl or Dhtkd1.
- CoA + s-glutaryldihydrolipoamide → dihydrolipoamide c8h17nos2 + glutaryl coenzyme a in the mitochondrion. Glutaryl-CoA:dihydrolipoamide S-succinyltransferase Lysine degradation EC:2.3.1.61, encoded by Dlst.
- h2o + NAD+ + 2-methyl-3-oxopropanoate ⇌ 2 H+ + NADH + methylmalonate in the cytosol. (S)-Methylmalonate semialdehyde:NAD+ oxidoreductase (EC 1.2.1.3), encoded by LOC100757658 or Aldh2 or Aldh1b1 or Aldh9a1 or Aldh7a1.
- h2o + o2 + 2-methyl-3-oxopropanoate → H+ + hydrogen peroxide + methylmalonate in the cytosol. (S)-Methylmalonate semialdehyde:oxygen oxidoreductase (EC 1.2.3.1), encoded by LOC100765484 or LOC113830655.
- H+ + lipoamide c8h15nos2 + (s)-3-methyl-2-oxopentanoate → co2 + s-(2-methylbutanoyl)-dihydrolipoamide in the mitochondrion. 3-Methyl-2-oxopentanoate:lipoamide oxidoreductase(decarboxylating and acceptor-2-methylpropanoylating) (EC 1.2.4.4), encoded by Bckdhb and Bckdha and LOC107978331.
- CoA + s-(2-methylbutanoyl)-dihydrolipoamide → dihydrolipoamide c8h17nos2 + 2-methylbutanoyl-coa in the mitochondrion. Dihydrolipoyllysine-residue (2-methylpropanoyl)transferase, 2-Methylbutanoyl-CoA forming (EC 2.3.1.168), encoded by LOC100759869.
- h2o + hydroxidodioxidosulfidosulfate(1-) → 2 H+ + sulfate + hydrosulfide in the cytosol. Spontaneous reaction, no gene assigned.
- h2o + [pyruvate dehydrogenase (acetyl-transferring)] phosphate → phosphate + [pyruvate dehydrogenase (acetyl-transferring)] in the cytosol. [Pyruvate Dehydrogenase (Lipoamide)]-Phosphate Phosphohydrolase, encoded by Pdp1 or Pdp2.
- atp c10h12n5o13p3 + [pyruvate dehydrogenase (acetyl-transferring)] → H+ + adp c10h12n5o10p2 + [pyruvate dehydrogenase (acetyl-transferring)] phosphate in the cytosol. ATP:[Pyruvate Dehydrogenase (Lipoamide)] Phosphotransferase, encoded by Pdk4 or Pdk2 or Pdk3 or Pdk1.
- atp c10h12n5o13p3 + protein → adp c10h12n5o10p2 + phosphoprotein in the cytosol. Non-Specific Serine/Threonine Protein Kinase, encoded by Camkk1 or Prkar2b or Map3k14 or Map3k9 or Cdkl3 or Mark4 or Cdkl5 or Camk1g or Dyrk4 or Map4k3 or Clk1 or Prkch or Vrk2 or Map2k3 or Dapk2 or Trio or Mapk9 or Eif2ak2 or Cdk14 or Camk2b or Riok2 or Cdk17 or Wnk1 or Hipk2 or Pkn2 or Map2k4 or Slk or Prkcq or Cdk13 or LOC100756860 or Rock1 or Mast4 or Mapk6 or Tesk2 or Csnk2a2 or Map4k4 or LOC100773612 or Myo3b or Prkaca or Rps6ka6 or Speg or Mark2 or Stk10 or Map3k13 or Nuak1 or Mark3 or Map2k7 or Pak3 or Araf or Mok or Stk17b or Ulk2 or Map3k4 or Mast2 or Eif2ak1 or Nlk or Aurka or Mapkapk5 or Irak3 or Map3k20 or Trpm7 or Map3k1 or LOC100757928 or Srpk1 or Cdc7 or Mast3 or Mknk2 or Mapk1 or Cdkl1 or Vrk1 or Rps6ka5 or Sgk2 or Stk4 or Csnk2a1 or Pak5 or Riok3 or Pim2 or Cdk16 or Stk24 or Mapk3 or Sgk3 or Ripk2 or Ikbkb or Stk3 or Map4k1 or Dmpk or Vrk3 or Aurkc or Dyrk1b or Akt2 or Prkd2 or Mast1 or Cdk6 or Prkag2 or Limk1 or Tgfbr1 or Tesk1 or Mapk8 or Bmpr1a or Map3k8 or Prkar1a or LOC100771767 or LOC100754361 or Hipk3 or Camkk2 or Mak or Mapk14 or Stk38 or Cilk1 or Prpf4b or Ttk or Cert1 or Clk4 or Csnk1a1 or Prkar2a or Mapkapk3 or Acvr2b or Nek4 or Acvr1 or Stk16 or Pask or Stk25 or Prkd3 or Aak1 or Mark1 or Akt3 or Cdk18 or Nek2 or Rps6ka1 or Stk11 or Sgk1 or Trpm6 or Nek6 or Nek9 or Mastl or Acvr2a or Cit or Pkn1 or Cdk2 or Acvr1c or Riok1 or Gtf2f1 or Stk35 or Wnk4 or Prkcg or Map2k2 or Dyrk2 or Pkmyt1 or Eif2ak4 or Ripk3 or Prkcsh or Stk33 or Pak4 or Map3k10 or Pnck or Lats1 or Prkab2 or Raf1 or Prkaa1 or Cdk8 or Dstyk or Dclk1 or Csnk1g2 or Cdk7 or Irak2 or Camk1 or Rock2 or Ern2 or Stk26 or Taok3 or Srpk2 or Map3k7 or Amhr2 or Acvr1b or Nek3 or Rps6kc1 or Cdk9 or Prpf4 or Ripk1 or Nek1 or Map2k5 or LOC100758984 or Cdk15 or LOC100774629 or Cdkl2 or Acvrl1 or Map3k12 or Tssk4 or Pdpk1 or Mink1 or Csnk1d or Mapk4 or Hunk or Akt1 or Plk4 or Map3k6 or Prkacb or Ikbke or Dyrk3 or Map3k21 or Cdc42bpa or Plk2 or Mylk4 or Tlk2 or Cask or Taf1 or Camk2g or Pak1 or LOC100754226 or Chek1 or Taok2 or Lats2 or Csnk1g3 or Nek7 or Uhmk1 or Camk4 or Stk32b or Prkca or Lrrk1 or Tnik or Cdk19 or Cdk20 or Mapk13 or LOC100754771 or Smg1 or Dyrk1a or Braf or Pink1 or Pskh1 or LOC100757073 or LOC100757365 or Pkn3 or Taok1 or Sik3 or Nek8 or Rps6ka4 or Prkaa2 or Tssk3 or Mapkapk2 or Hipk1 or Stk36 or Tgfbr2 or Nuak2 or Prkci or Snrk or Prkcd or Cdk5 or Fastk or Wnk2 or Melk or Stk32c or Ilk or Wee1 or Mapk7 or Prkcb or Plk1 or Cdk12 or Dapk3 or Ulk4 or Map4k2 or Pbk or Mlkl or Stk32a or Bub1 or Map3k2 or Sik2 or Cdk1 or Dclk2 or Prkce or Cdc42bpg or Eif2ak3 or Mos or Map3k11 or Plk3 or Brsk2 or Atr or Rps6kb2 or Clk2 or Ulk1 or Rps6ka3 or Ern1 or Gak or Aurkb or Clk3 or Pak2 or Map3k15 or Mapk15 or Aatk or Limk2 or Camk1d or Ripk4 or LOC100770091 or Chek2 or Prkx or Irak1 or Prkd1 or Srpk3 or Cdk10 or Mapk11 or Bcr or Mapk12 or Prkar1b or Sbk1 or Stk31 or Pik3r4 or Wnk3 or Dapk1 or Nek5 or Map3k5 or Irak4 or Pim3 or Tlk1 or Stk39 or Cdc42bpb or Map3k3 or Bmpr2 or Stk19 or Csnk2b or Cdkl4 or Tssk2 or Stk38l or Tssk1b or Chuk or LOC100766643 or Wee2 or LOC100773089 or Cdk3.
- h2o + phosphoprotein → phosphate + protein in the cytosol. Phosphoprotein Phosphohydrolase, encoded by LOC100761879 or Phlpp2 or Ctdp1 or Ppp2r3a or Ppp2r2c or LOC100760949 or Dusp12 or Phlpp1 or Ssh1 or Ppef1 or Ppm1f or Cdkn3 or Ppm1a or Ppp2cb or Ppp3cb or Ptpmt1 or Dusp16 or Epm2a or Dusp22 or Ppm1g or Ppp6c or Ppp1r3c or Dusp1 or Dusp4 or Ppp3cc or Rpap2 or Styxl1 or Dusp9 or Ppp1r1b or Ilkap or Dusp26 or Ppp1r1a or Ppp2r1b or Ppm1b or Dusp5 or LOC100752571 or Dusp6 or Ssh2 or Dusp10 or Dusp11 or Ctdsp1 or Ctdspl or Dusp15 or Ppp4c or Ppp1r3a or Ppp2r2b or Dusp2 or Dusp23 or Dusp14 or Dusp19 or Ppm1k or Dusp7 or Ppm1m or Ublcp1 or Dusp18 or Ppm1d or Ppp1ca or Ssh3 or Ppm1e or Ctdsp2 or Ppp1r2 or Dusp8 or Dusp28 or Dusp29 or LOC100755361 or Styxl2 or Ppp1cb or Ppp3r1 or Ppp2r2a or Pgam5.
- NADH + 2 ferricytochrome b5 → H+ + NAD+ + 2 ferrocytochrome b5 in the cytosol. NADH:Ferricytochrome-B5 Oxidoreductase, encoded by LOC100773531 or LOC100752211 or LOC100765093.
- 2 H+ + o2 + palmitoyl-coa (n-c16:0coa) + 2 ferrocytochrome b5 → 2 h2o + hexadec-2-enoyl-CoA + 2 ferricytochrome b5 in the cytosol. Steroyl Coenzyme A, Hydrogen-Donor:Oxygen Oxidoreductase Polyunsaturated Fatty Acid Biosynthesis, encoded by LOC100750890 or Scd5.
- CoA + acetyl adenylate → amp c10h12n5o7p + H+ + acetyl-coa in the cytosol. Acetyl adenylate:CoA ligase (AMP-forming) Pyruvate metabolism EC:6.2.1.1, encoded by Acss2 or Acss1.
- H+ + acetyl-coa + n-acetylneuraminate → CoA + n-acetyl-7-o-acetylneuraminate in the cytosol. sialate O-acetyltransferase, encoded by Casd1.
- h2o + n-acetyl-7-o-acetylneuraminate → 2 H+ + acetate + n-acetylneuraminate in the cytosol. N-Acyl-O-Acetylneuraminate O-Acetylesterase, encoded by Siae.
- atp c10h12n5o13p3 + H+ + acetate → diphosphate + acetyl adenylate in the cytosol. Acetate:CoA ligase (AMP-forming) Pyruvate metabolism EC:6.2.1.1, encoded by Acss2 or Acss1.
- chsterol c + palmitoyl-coa (n-c16:0coa) → CoA + cholesterol-ester-palm in the endoplasmic reticulum. EC:2.3.1.26, encoded by Soat1 or Soat2.
- h2o + cholesterol-ester-palm → H+ + chsterol c + hexadecanoate (n-c16:0) in the endoplasmic reticulum. EC:3.1.1.13, encoded by Lipa or Cel.
- chsterol c + trans-hexadec-2-enoyl-coa → CoA + cholesterol-ester-palmn in the endoplasmic reticulum. EC:2.3.1.26, encoded by Soat1 or Soat2.
- h2o + cholesterol-ester-palmn → H+ + chsterol c + hexadecenoate (n-c16:1) in the endoplasmic reticulum. EC:3.1.1.13, encoded by Lipa or Cel or Soat1 or Soat2.
- chsterol c + stearoyl-coa (n-c18:0coa) → CoA + cholest-5-en-3beta-yl octadecanoate in the endoplasmic reticulum. Sterol O-Acyltransferase, encoded by Soat1 or Soat2.
- h2o + cholest-5-en-3beta-yl octadecanoate → H+ + chsterol c + octadecanoate (n-c18:0) in the endoplasmic reticulum. Sterol Esterase, encoded by Lipa or Cel.
- chsterol c + octadecenoyl-coa (n-c18:1coa) → CoA + cholesterol-ester-ol in the endoplasmic reticulum. EC:2.3.1.26, encoded by Soat1 or Soat2.
- h2o + cholesterol-ester-ol → H+ + chsterol c + octadecenoate (n-c18:1) in the endoplasmic reticulum. EC:3.1.1.13, encoded by Soat1 or Soat2 or Lipa or Cel.
- chsterol c + linoleic coenzyme a → CoA + Cholesteryl linoleate in the endoplasmic reticulum. EC:2.3.1.26, encoded by Soat1 or Soat2.
- h2o + Cholesteryl linoleate → H+ + chsterol c + Linoleic Acid in the endoplasmic reticulum. EC:3.1.1.13, encoded by Soat1 or Soat2 or Lipa or Cel.
- chsterol c + gamma-linolenoyl-coa → CoA + cholesterol-ester-ala in the endoplasmic reticulum. EC:2.3.1.26, encoded by Soat1 or Soat2.
- h2o + cholesterol-ester-ala → H+ + chsterol c + alpha-linolenic acid, c18:3, n-3 in the endoplasmic reticulum. EC:3.1.1.13, encoded by Soat1 or Soat2 or Lipa or Cel.
- chsterol c + gamma-linolenoyl-coa → CoA + cholesterol-ester-gla in the endoplasmic reticulum. EC:2.3.1.26, encoded by Soat1 or Soat2.
- h2o + cholesterol-ester-gla → H+ + chsterol c + gamma-linolenic acid in the endoplasmic reticulum. EC:3.1.1.13, encoded by Soat1 or Soat2 or Lipa or Cel.
- chsterol c + c20:4-coa → CoA + cholesteryl arachidonate, cholesterol-ester (20:4, delta 5,8,11,14) in the endoplasmic reticulum. EC:2.3.1.26, encoded by Soat1 or Soat2.
- h2o + cholesteryl arachidonate, cholesterol-ester (20:4, delta 5,8,11,14) → H+ + chsterol c + arachidonic acid in the endoplasmic reticulum. EC:3.1.1.13, encoded by Soat1 or Soat2 or Lipa or Cel.
- chsterol c + 9-octadecenoyl-coa; cis-9-octadecenoyl-coa → CoA + cholesterol-ester-ol in the endoplasmic reticulum. EC:2.3.1.26, encoded by Soat1 or Soat2.
- h2o + dadp c10h12n5o9p2 + oxidized thioredoxin → adp c10h12n5o10p2 + reduced thioredoxin in the mitochondrion. 2-Deoxyuridine 5-Diphosphate:Oxidized-Thioredoxin 2-Oxidoreductase, encoded by Rrm2b and Rrm1 and Rrm2.
- NADP+ + reduced thioredoxin → H+ + NADPH + oxidized thioredoxin in the mitochondrion. NADPH:Oxidized-Thioredoxin Oxidoreductase, encoded by Txnrd2 or Txnrd1.

Subsystem: UNASSIGNED